One subsystem of AGORA 1.03 Clostridium leptum DSM 753, a genome-scale metabolic model of Clostridium leptum DSM 753: 11 reactions and 8 genes.

- 5-amino-1-(5-phospho-D-ribosyl)imidazole-4-carboxylate + H+ => 5-amino-1-(5-phospho-D-ribosyl)imidazole + CO2 in the cytosol. 5aizc decarboxylase, encoded by 428125.8.peg.1610.
- Adenosine + H2O => Adenine + D-ribose in the cytosol. adenosine hydrolase (EC 3.2.2.1, 3.2.2.7, 3.2.2.8), encoded by (428125.8.peg.1035 and 428125.8.peg.1036) or 428125.8.peg.74 or 428125.8.peg.742 or 428125.8.peg.885.
- 2-deoxyadenosine + phosphate <=> 2-Deoxy-D-ribose 1-phosphate + Adenine in the cytosol. Purine-Nucleoside Phosphorylase (Deoxyadenosine) (EC 2.4.2.1), encoded by 428125.8.peg.293.
- Deoxyguanosine + phosphate <=> 2-Deoxy-D-ribose 1-phosphate + Guanine in the cytosol. Purine-Nucleoside Phosphorylase (Deoxyguanosine) (EC 2.4.2.1, 2.4.2.4), encoded by 428125.8.peg.293.
- Deoxyinosine + phosphate <=> 2-Deoxy-D-ribose 1-phosphate + Hypoxanthine in the cytosol. Purine-Nucleoside Phosphorylase (Deoxyinosine) (EC 2.4.2.1, 2.4.2.4), encoded by 428125.8.peg.293.
- Inosine + phosphate <=> Hypoxanthine + alpha-D-Ribose 1-phosphate in the cytosol. Purine-Nucleoside Phosphorylase (Inosine) (EC 2.4.2.1, 2.4.2.15), encoded by 428125.8.peg.293.
- Guanosine + phosphate <=> Guanine + alpha-D-Ribose 1-phosphate in the cytosol. Purine-Nucleoside Phosphorylase (Guanosine) (EC 2.4.2.1, 2.4.2.15), encoded by 428125.8.peg.293.
- 5-Hydroxy-2-oxo-4-ureido-2,5-dihydro-1H-imidazole-5-carboxylate + H+ => (R)-Allantoin + CO2 in the cytosol. R06605 (unclear reaction, KEGG), no gene assigned.
- 5-Hydroxy-2-oxo-4-ureido-2,5-dihydro-1H-imidazole-5-carboxylate + H+ => Allantoin + CO2 in the cytosol. 2-oxo-4-hydroxy-4-carboxy-5-ureidoimidazoline decarboxylase, no gene assigned.
- 5-Hydroxyisourate + H2O <=> Allantoin + CO2 in the cytosol. RE3352C, no gene assigned.
- Diphosphate + Xanthosine 5-phosphate <=> 5-Phospho-alpha-D-ribose 1-diphosphate + Xanthine in the cytosol. Xanthine phosphoribosyltransferase, reversible, encoded by 428125.8.peg.2011.

Genes: 428125.8.peg.1610, 428125.8.peg.1035, 428125.8.peg.1036, 428125.8.peg.74, 428125.8.peg.742, 428125.8.peg.885, 428125.8.peg.293, 428125.8.peg.2011

Subsystem: Purine catabolism